Path2Models BMID000000141338: Butanoate metabolism
Organism: Croceibacter atlanticus (strain ATCC BAA-628 / HTCC2559 / KCTC 12090)
20 reactions and 26 genes.
The model assigns no subsystems; reactions are grouped by the KEGG pathway of their KEGG reaction, so a group may be only a fragment of its pathway. Arrows are two-way because the pipeline did not curate directions.

1. succinyl-CoA:acetoacetate CoA-transferase, EC 2.8.3.5
   acetoacetate + succinyl-CoA(5-) ⇌ acetoacetyl-CoA(4-) + succinate(2-)  (intracellular)
   Genes: CA2559_RS03115 or CA2559_RS03120

2. (S)-3-Hydroxybutanoyl-CoA:NAD+ oxidoreductase, EC 1.1.1.157, 1.1.1.211, 1.1.1.35
   H(+) + NADH(2-) + acetoacetyl-CoA(4-) ⇌ (S)-3-hydroxybutanoyl-CoA(4-) + NAD(+)  (intracellular)
   Genes: CA2559_RS06195 or CA2559_RS05335 or CA2559_RS09415

3. (S)-3-Hydroxybutanoyl-CoA:NADP+ oxidoreductase, EC 1.1.1.157, 1.1.1.35
   H(+) + acetoacetyl-CoA(4-) + NADPH ⇌ (S)-3-hydroxybutanoyl-CoA(4-) + NADP(+)  (intracellular)
   Genes: CA2559_RS05335 or CA2559_RS09415 or CA2559_RS06195

4. (S)-3-Hydroxybutanoyl-CoA hydro-lyase, EC 4.2.1.-, 4.2.1.116, 4.2.1.17, 4.2.1.55
   H2O + crotonoyl-CoA(4-) ⇌ (S)-3-hydroxybutanoyl-CoA(4-)  (intracellular)
   Genes: CA2559_RS03700 or MetaCyc_GHTE_749_MONOMER or MetaCyc_GHTE_1072_MONOMER or MetaCyc_GHTE_1080_MONOMER or MetaCyc_GHTE_2054_MONOMER

5. Succinate-semialdehyde:NADP+ oxidoreductase, EC 1.2.1.16, 1.2.1.79
   2 H(+) + succinate(2-) + NADPH ⇌ 4-oxobutanoate + H2O + NADP(+)  (intracellular)
   Genes: CA2559_RS08315 or CA2559_RS10370 or MetaCyc_GHTE_1690_MONOMER

6. R03545, EC 1.1.1.-
   H(+) + butanal + NADPH ⇌ butan-1-ol + NADP(+)  (intracellular)

7. R03544, EC 1.1.1.-
   H(+) + NADH(2-) + butanal ⇌ butan-1-ol + NAD(+)  (intracellular)

8. Succinate-semialdehyde:NAD+ oxidoreductase, EC 1.2.1.16, 1.2.1.24
   2 H(+) + NADH(2-) + succinate(2-) ⇌ 4-oxobutanoate + H2O + NAD(+)  (intracellular)
   Genes: CA2559_RS08315 or CA2559_RS10370

9. 4-aminobutanoate:2-oxoglutarate aminotransferase, EC 2.6.1.19
   4-oxobutanoate + L-glutamate ⇌ 4-aminobutanoate + 2-oxoglutarate  (intracellular)
   Genes: MetaCyc_GHTE_1371_MONOMER

10. L-glutamate 1-carboxy-lyase (4-aminobutanoate-forming), EC 4.1.1.15, 4.1.1.19
   H(+) + L-glutamate ⇌ CO(2) + 4-aminobutanoate  (intracellular)
   Genes: MetaCyc_GHTE_296_MONOMER

11. pyruvate:ferredoxin 2-oxidoreductase (CoA-acetylating), EC 1.2.7.-, 1.2.7.1
   H(+) + CO(2) + reduced ferredoxin + acetyl-CoA(4-) ⇌ CoA + oxidized ferredoxin + pyruvate  (intracellular)
   Genes: CA2559_RS05480 or pdhA or lpdA or lpdA or CA2559_RS13090

12. Acetyl-CoA:formate C-acetyltransferase, EC 1.97.1.4, 2.3.1.54
   CoA + pyruvate ⇌ acetyl-CoA(4-) + formate  (intracellular)
   Genes: CA2559_RS05480 or pdhA or lpdA or lpdA or CA2559_RS13090

13. Acetyl-CoA:acetyl-CoA C-acetyltransferase, EC 2.3.1.16, 2.3.1.9
   CoA + acetoacetyl-CoA(4-) ⇌ 2 acetyl-CoA(4-)  (intracellular)
   Genes: CA2559_RS11700

14. (S)-3-hydroxy-3-methylglutaryl-CoA acetoacetate-lyase (acetyl-CoA-forming), EC 4.1.3.4
   acetoacetate + acetyl-CoA(4-) ⇌ (3S)-3-hydroxy-3-methylglutaryl-CoA(5-)  (intracellular)
   Genes: CA2559_RS08365

15. Butanoyl-CoA:acetate CoA-transferase, EC 2.8.3.8
   acetyl-CoA(4-) + butyrate ⇌ butanoyl-CoA + acetate  (intracellular)
   Genes: MetaCyc_GHTE_631_MONOMER

16. butanal:NADP+ oxidoreductase (CoA-acylating), EC 1.2.1.10, 1.2.1.57
   H(+) + butanoyl-CoA + NADPH ⇌ butanal + CoA + NADP(+)  (intracellular)

17. butanoyl-CoA:NADP+ 2,3-oxidoreductase, EC 1.3.1.86
   H(+) + crotonoyl-CoA(4-) + NADPH ⇌ butanoyl-CoA + NADP(+)  (intracellular)
   Genes: MetaCyc_GHTE_1344_MONOMER

18. Succinate:ubiquinone oxidoreductase, EC 1.3.5.1
   succinate(2-) + Ubiquinone ⇌ Ubiquinol + fumarate(2-)  (intracellular)
   Genes: CA2559_RS04710 or CA2559_RS04715 or CA2559_RS04720

19. Maleate cis-trans-isomerase, EC 5.2.1.1
   fumarate(2-) ⇌ maleate(2-)  (intracellular)

20. (3R)-3-Hydroxybutanoyl-CoA hydro-lyase, EC 1.1.1.36, 4.2.1.55
   H2O + crotonoyl-CoA(4-) ⇌ (R)-3-hydroxybutanoyl-CoA(4-)  (intracellular)
   Genes: CA2559_RS03700

Genes: CA2559_RS06195, CA2559_RS05335, CA2559_RS09415, CA2559_RS11700, CA2559_RS08365, CA2559_RS03115, CA2559_RS03120, CA2559_RS08315, CA2559_RS10370, MetaCyc_GHTE_1690_MONOMER, CA2559_RS03700, CA2559_RS05480, pdhA, lpdA, CA2559_RS13090, CA2559_RS04710, CA2559_RS04715, CA2559_RS04720, MetaCyc_GHTE_749_MONOMER, MetaCyc_GHTE_1072_MONOMER, MetaCyc_GHTE_1080_MONOMER, MetaCyc_GHTE_2054_MONOMER, MetaCyc_GHTE_631_MONOMER, MetaCyc_GHTE_1371_MONOMER, MetaCyc_GHTE_1344_MONOMER, MetaCyc_GHTE_296_MONOMER